# De Novo Triacylglycerol Biosynthesis TG(22:0/22:5(4Z,7Z,10Z,13Z,16Z)/22:2(13Z,16Z)) (SMP0019931, PW020806)

Organism: Homo sapiens
Category: Metabolite Pathway / Metabolic

## Description
A triglyceride (TG, triacylglycerol, TAG, or triacylglyceride) is an ester derived from glycerol and three fatty acids. Triglycerides are the main constituents of body fat in humans and other animals, as well as vegetable fat. They are also present in the blood to enable the bidirectional transference of adipose fat and blood glucose from the liver, and are a major component of human skin oils. (Wikipedia) De novo biosynthesis of triglycerides is also known as the phosphatidic acid pathway, and it is mainly associated with the liver and adipose tissue. All membrane-localized enzymes are coloured dark green in the image. First, dihydroxyacetone phosphate (or glycerone phosphate) from glycolysis is used by the cytosolic enzyme glycerol-3-phosphate dehydrogenase [NAD(+)] to synthesize sn-glycerol 3-phosphate. Second, the mitochondrial outer membrane enzyme glycerol-3-phosphate acyltransferase esterifies an acyl-group to the sn-1 position of sn-glycerol 3-phosphate to form 1-acyl-sn-glycerol 3-phosphate (lysophosphatidic acid or LPA). The next three steps are localized to the endoplasmic reticulum membrane. The enzyme 1-acyl-sn-glycerol-3-phosphate acyltransferase converts LPA into phosphatidic acid (1,2-diacyl-sn-glycerol 3-phosphate) by esterifying an acyl-group to the sn-2 position of the glycerol backbone. Next, magnesium-dependent phosphatidate phosphatase catalyzes the conversion of phosphatidic acid into diacylglycerol. Last, the enzyme diacylglycerol O-acyltransferase synthesizes triacylglycerol from diacylglycerol and a fatty acyl-CoA.

## Reactions
1. NADH + Dihydroxyacetone phosphate + Hydrogen Ion => NAD + Glycerol 3-phosphate; catalyst: Glycerol-3-phosphate dehydrogenase [NAD(+)], cytoplasmic (GPD1)
2. Docosanoyl-CoA + Glycerol 3-phosphate => Coenzyme A + LPA(22:0/0:0); catalyst: Glycerol-3-phosphate acyltransferase 1, mitochondrial (GPAM)
3. Osbondoyl-CoA + LPA(22:0/0:0) => Coenzyme A + PA(22:0/22:5(4Z,7Z,10Z,13Z,16Z)); catalyst: 1-acyl-sn-glycerol-3-phosphate acyltransferase alpha (AGPAT1)
4. Water + PA(22:0/22:5(4Z,7Z,10Z,13Z,16Z)) => DG(22:0/22:5(4Z,7Z,10Z,13Z,16Z)/0:0) + Phosphate; catalyst: Phosphatidate phosphatase LPIN1 (LPIN1)
5. DG(22:0/22:5(4Z,7Z,10Z,13Z,16Z)/0:0) + Docosadienoyl-CoA => Coenzyme A + TG(22:0/22:5(4Z,7Z,10Z,13Z,16Z)/22:2(13Z,16Z)); catalyst: Diacylglycerol O-acyltransferase 1 (DGAT1)

## Linked pathways
Glycolysis via Dihydroxyacetone phosphate

## Proteins
Glycerol-3-phosphate acyltransferase 1, mitochondrial (GPAM, Q9HCL2); Glycerol-3-phosphate dehydrogenase [NAD(+)], cytoplasmic (GPD1, P21695); 1-acyl-sn-glycerol-3-phosphate acyltransferase alpha (AGPAT1, Q99943); Diacylglycerol O-acyltransferase 1 (DGAT1, O75907); Phosphatidate phosphatase LPIN1 (LPIN1, Q14693)

## Metabolites
Coenzyme A; DG(22:0/22:5(4Z,7Z,10Z,13Z,16Z)/0:0); Dihydroxyacetone phosphate; Docosadienoyl-CoA; Docosanoyl-CoA; Glycerol 3-phosphate; Hydrogen Ion; LPA(22:0/0:0); NAD; NADH; Osbondoyl-CoA; PA(22:0/22:5(4Z,7Z,10Z,13Z,16Z)); Phosphate; TG(22:0/22:5(4Z,7Z,10Z,13Z,16Z)/22:2(13Z,16Z)); Water

## References
PMID 18238778, PMID 21873652, PMID 16214399, PMID 8944226, PMID 24549054, PMID 7772607, PMID 14702039, PMID 17974005